phospholipid biosynthesis (CL(18:1(9Z)/16:0/18:1(9Z)/16:1(9Z)))

Organism: Pseudomonas aeruginosa PAO1
Source: PAMDB

Proteins:
Glycerol-3-phosphate acyltransferase (plsB, PA3673); Phosphatidylserine decarboxylase proenzyme (psd, PA4957)

Metabolites:
Coenzyme A; Phosphate; Dihydroxyacetone phosphate; L-Serine; Carbon dioxide; Water; NADP; NADPH; Pyrophosphate; Hydrogen Ion; PE(18:1(9Z)/16:1(9Z)); Cytidine triphosphate; Cytidine monophosphate; PG(18:1(9Z)/16:0); Glycerol 3-phosphate; Stearoyl-CoA; Ethanolamine